One subsystem of filtered-Reactions.tbl (DriesClose/Validation-PaRMMoSaHN), a genome-scale metabolic model of an organism or community that the file does not name: 4 reactions and 1 gene.

- CDPcholine + 1,2-Diacyl-sn-glycerol -> H+ + CMP + Lecithin in the cytosol. CDP-choline:1,2-diacyl-sn-glycerol cholinephosphotransferase (EC 2.7.8.2, 2.7.8.16), encoded by BCPNCO_14715.
- CDPcholine + 1-Alkyl-2-acetyl-sn-glycerol <-> H+ + CMP + 2-Acetyl-1-alkyl-sn-glycero-3-phosphocholine in the cytosol. CDP-choline:1-alkyl-2-acetylglycerol cholinephosphotransferase (EC 2.7.8.2, 2.7.8.16), encoded by BCPNCO_14715.
- 1,2-Diacyl-sn-glycerol + CMP-2-trimethylaminoethylphosphonate <-> H+ + CMP + Diacylglyceryl-2-trimethylaminoethylphosphonate in the cytosol. CMP-N-trimethyl-2-aminoethylphosphonate:1,2-diacylglycerol cholinephosphotransferase (EC 2.7.8.2, 2.7.8.16), encoded by BCPNCO_14715.
- CDPcholine + 1-Alkyl-2-acylglycerol <-> H+ + CMP + 1-Radyl-2-acyl-sn-glycero-3-phosphocholine in the cytosol. rxn07266 (EC 2.7.8.2, 2.7.8.16), encoded by BCPNCO_14715.

Subsystem: phosphatidylcholine biosynthesis I